Terpenoid backbone biosynthesis in Homo sapiens
Subsystem of blankName (QuantitativeBiology/ai-hackathon-humangem), a genome-scale metabolic model of Homo sapiens. It holds 18 reactions and 15 genes.

reaction | equation | compartment | EC | gene rule | PMID
acetyl-CoA:acetoacetyl-CoA C-acetyltransferase (thioester-hydrolysing, carboxymethyl-forming) | acetoacetyl-CoA + acetyl-CoA + H2O => CoA + H+ + HMG-CoA | mitochondria | 2.3.3.10 | HMGCS2 | 11479731, 11087424, 11108725, 1358203, 7893153
(2E,6E)-farnesyl-diphosphate:isopentenyl-diphosphate farnesyltranstransferase (adding 7 isopentenyl units) | farnesyl-PP + 7 isopentenyl-pPP => all-trans-decaprenyl-diphosphate + 7 PPi | cytosol | 2.5.1.91 | PDSS1 or PDSS2 | -
solanesyl-diphosphate:4-hydroxybenzoate nonaprenyltransferase | 4-hydroxybenzoate + all-trans-decaprenyl-diphosphate => 3-decaprenyl-4-hydroxybenzoate + PPi | mitochondria | 2.5.1.39 | COQ2 | -
MAR06904 | 3-decaprenyl-4-hydroxybenzoate + H+ + NADPH + O2 => 3,4-dihydroxy-5-all-trans-decaprenylbenzoate + H2O + NADP+ | mitochondria | 1.14.13.- | COQ6 | -
MAR06905 | 3,4-dihydroxy-5-all-trans-decaprenylbenzoate + SAM => 3-methoxy-4-hydroxy-5-all-trans-decaprenylbenzoate + H+ + SAH | mitochondria | 2.1.1.114 | COQ3 | -
MAR06906 | 3-methoxy-4-hydroxy-5-all-trans-decaprenylbenzoate + H+ => 2-methoxy-6-(all-trans-decaprenyl)phenol + CO2 | mitochondria | 4.1.1.- | - | -
MAR06907 | 2-methoxy-6-(all-trans-decaprenyl)phenol + H+ + NADPH + O2 => 2-methoxy-6-all trans-decaprenyl-2-methoxy-1,4-benzoquinol + H2O + NADP+ | mitochondria | 1.14.13.- | COQ6 | -
MAR06908 | 2-methoxy-6-all trans-decaprenyl-2-methoxy-1,4-benzoquinol + SAM => 6-methoxy-3-methyl-2-all-trans-decaprenyl-1,4-benzoquinol + H+ + SAH | mitochondria | 2.1.1.201 | COQ5 | -
MAR06909 | 6-methoxy-3-methyl-2-all-trans-decaprenyl-1,4-benzoquinol + H+ + NADPH + O2 => 3-demethylubiquinol-10 + H2O + NADP+ | mitochondria | 1.14.-.- | COQ7 | -
MAR06910 | 3-demethylubiquinol-10 + SAM => H+ + SAH + ubiquinol | mitochondria | 2.1.1.64 | COQ3 | -
S-(2E,6E)-farnesyl-L-cysteine oxidase | farnesylcysteine + H2O + O2 => 2-trans,6-trans-farnesal + cysteine + H2O2 | cytosol | 1.8.3.5, 1.8.3.6 | PCYOX1 | -
MAR07165 | [protein] + cysteine => [protein]-L-cysteine + H2O | cytosol | - | - | -
farnesyl-diphosphate:protein-cysteine farnesyltransferase | [protein]-L-cysteine + farnesyl-PP => PPi + S-farnesyl-protein | cytosol | 2.5.1.58 | FNTA and FNTB | -
CAAX protease | H2O + S-farnesyl-protein => [protein C terminal]-S-farnesyl-L-cysteine + protein N terminal | cytosol | 3.4.22.- | ZMPSTE24 | -
S-Adenosyl-L-methionine:protein-C-terminal-S-farnesyl-L-cysteine O-methyltransferase | [protein C terminal]-S-farnesyl-L-cysteine + SAM => [protein C terminal]-S-farnesyl-L-cysteine-methyl ester + SAH | cytosol | 2.1.1.100 | ICMT | -
MAR07169 | [protein C terminal]-S-farnesyl-L-cysteine-methyl ester + H2O => protein C terminal + S-[(2E,6E)-farnesyl]-L-cysteine methyl ester | cytosol | - | - | -
NADH:phylloquinone oxidoreductase | H+ + NADH + phylloquinone => NAD+ + phylloquinol | cytosol | 1.6.5.2 | NQO1 | -
MAR20098 | farnesyl-PP + 5 isopentenyl-pPP => 5 PPi + dehydrodolichol-diphosphate | endoplasmic reticulum | 2.5.1.87 | DHDDS | -

Genes: HMGCS2, PDSS1, PDSS2, COQ2, COQ6, COQ3, COQ5, COQ7, FNTA, FNTB, ZMPSTE24, ICMT, PCYOX1, NQO1, DHDDS